Pathway: Biosynthesis of secondary metabolites - Candidatus Methylopumilus universalis (part 2 of 2)
KEGG pathway muv01110
Organism: Candidatus Methylopumilus universalis (Prokaryotes > Bacteria > Betaproteobacteria > Methylopumilus)
Projected from a reference pathway through KEGG orthologs, so not all of it need apply to this organism.
Only part of this genome's gene assignments is listed here.

Further reactions:
- D-Ribulose 5-phosphate <=> L-3,4-Dihydroxybutan-2-one 4-phosphate. D-Ribulose 5-phosphate <=> L-3,4-Dihydroxybutan-2-one 4-phosphate + Formate (R07281, EC 4.1.99.12). Catalysed by 3,4-dihydroxy 2-butanone 4-phosphate synthase / GTP cyclohydrolase II: ribB.
- 2-Polyprenyl-6-hydroxyphenol <=> 2-Polyprenyl-6-methoxyphenol. 2-Polyprenyl-6-hydroxyphenol + S-Adenosyl-L-methionine <=> 2-Polyprenyl-6-methoxyphenol + S-Adenosyl-L-homocysteine (R08769, EC 2.1.1.222). Catalysed by 2-polyprenyl-6-hydroxyphenyl methylase / 3-demethylubiquinone-9 3-methyltransferase: ubiG (FIT94_03895).
- 3-Demethylubiquinol <=> Ubiquinol. S-Adenosyl-L-methionine + 3-Demethylubiquinol <=> S-Adenosyl-L-homocysteine + Ubiquinol (R12657, EC 2.1.1.64). Catalysed by 2-polyprenyl-6-hydroxyphenyl methylase / 3-demethylubiquinone-9 3-methyltransferase: ubiG.
- D-Mannose 6-phosphate <=> D-Mannose 1-phosphate (R01818, EC 5.4.2.8). Catalysed by phosphomannomutase / phosphoglucomutase: FIT94_02675.
- Anthraniloyl-CoA <=> 2-Methylquinolin-4-ol. Anthraniloyl-CoA + 2 Malonyl-CoA <=> 2-Methylquinolin-4-ol + 3 CO2 + 3 CoA (R12049, EC 2.3.1.-). Catalysed by acyl carrier protein: acpP (FIT94_03510).
- Acetyl-CoA + Oxaloacetate <=> Citrate. Citrate + CoA <=> Acetyl-CoA + H2O + Oxaloacetate (R00351, EC 2.3.3.1). Catalysed by citrate synthase: gltA (FIT94_00225).
- Citrate <=> cis-Aconitate. Citrate <=> cis-Aconitate + H2O (R01325, EC 4.2.1.3). Catalysed by aconitate hydratase 2 / 2-methylisocitrate dehydratase: acnB (FIT94_03850).
- cis-Aconitate <=> Isocitrate. Isocitrate <=> cis-Aconitate + H2O (R01900, EC 4.2.1.3). Catalysed by aconitate hydratase 2 / 2-methylisocitrate dehydratase: acnB.
- L-Serine <=> O-Acetyl-L-serine. L-Serine + Acetyl-CoA <=> O-Acetyl-L-serine + CoA (R00586, EC 2.3.1.30). Catalysed by serine O-acetyltransferase: cysE (FIT94_04550).
- 3-Methyl-2-oxobutanoic acid <=> 2-Dehydropantoate. 5,10-Methylenetetrahydrofolate + 3-Methyl-2-oxobutanoic acid + H2O <=> Tetrahydrofolate + 2-Dehydropantoate (R01226, EC 2.1.2.11). Catalysed by 3-methyl-2-oxobutanoate hydroxymethyltransferase: panB (FIT94_05095).
- dTDP-glucose <=> dTDP-4-oxo-6-deoxy-D-glucose. dTDP-glucose <=> dTDP-4-oxo-6-deoxy-D-glucose + H2O (R06513, EC 4.2.1.46). Catalysed by dTDP-glucose 4,6-dehydratase: rfbB (FIT94_04165).
- dTDP-4-oxo-6-deoxy-D-glucose <=> dTDP-4-dehydro-beta-L-rhamnose (R06514, EC 5.1.3.13). Catalysed by dTDP-4-dehydrorhamnose 3,5-epimerase: rfbC (FIT94_04155).
- delta-Carotene <=> alpha-Carotene (R06962, EC 5.5.1.19). Catalysed by lycopene beta-cyclase: FIT94_02580.
- Chorismate <=> Prephenate (R01715, EC 5.4.99.5). Catalysed by chorismate mutase / prephenate dehydratase: pheA (FIT94_03150).
- Prephenate <=> Phenylpyruvate. Prephenate <=> Phenylpyruvate + H2O + CO2 (R01373, EC 4.2.1.51). Catalysed by chorismate mutase / prephenate dehydratase: pheA.
- Phenylpyruvate <=> L-Phenylalanine. L-Phenylalanine + 2-Oxoglutarate <=> Phenylpyruvate + L-Glutamate (R00694, EC 2.6.1.1). Catalysed by aspartate aminotransferase: FIT94_03295.
- L-Arogenate <=> L-Phenylalanine. L-Arogenate <=> L-Phenylalanine + H2O + CO2 (R00691, EC 4.2.1.51). Catalysed by chorismate mutase / prephenate dehydratase: pheA.
- L-Glutamate + L-Cysteine => gamma-L-Glutamyl-L-cysteine. ATP + L-Glutamate + L-Cysteine <=> ADP + Orthophosphate + gamma-L-Glutamyl-L-cysteine (R00894, EC 6.3.2.2). Catalysed by glutamate---cysteine ligase: gshA (FIT94_06155).
- trans,trans-Farnesyl diphosphate <=> di-trans,poly-cis-Undecaprenyl diphosphate. trans,trans-Farnesyl diphosphate + 8 Isopentenyl diphosphate <=> di-trans,poly-cis-Undecaprenyl diphosphate + 8 Diphosphate (R06447, EC 2.5.1.31). Catalysed by undecaprenyl diphosphate synthase: uppS (FIT94_03405).
- Acyl-carrier protein + Malonyl-CoA <=> Malonyl-[acyl-carrier protein]. Malonyl-CoA + Acyl-carrier protein <=> CoA + Malonyl-[acyl-carrier protein] (R01626, EC 2.3.1.39). Catalysed by [acyl-carrier-protein] S-malonyltransferase: fabD (FIT94_03500).
- Acetyl-CoA <=> Malonyl-CoA. ATP + Acetyl-CoA + HCO3- <=> ADP + Orthophosphate + Malonyl-CoA (R00742, EC 6.4.1.2). Catalysed by acetyl-CoA carboxylase, biotin carboxylase subunit: accC (FIT94_00035); acetyl-CoA carboxylase carboxyl transferase subunit alpha: FIT94_04315; acetyl-CoA carboxylase biotin carboxyl carrier protein: FIT94_00040.
- Acetate <=> Acetyl-CoA. ATP + Acetate + CoA <=> AMP + Diphosphate + Acetyl-CoA (R00235, EC 6.2.1.1). Catalysed by acetyl-CoA synthetase: acs (FIT94_03005).
- Malonyl-CoA <=> Dodecanoyl-[acyl-carrier protein]. Malonyl-CoA + Acetyl-CoA <=> Dodecanoyl-[acyl-carrier protein] (R11671). Catalysed by 3-oxoacyl-[acyl-carrier protein] reductase: fabG (FIT94_03505); [acyl-carrier-protein] S-malonyltransferase: fabD.
- L-Aspartate <=> Oxaloacetate. L-Aspartate + 2-Oxoglutarate <=> Oxaloacetate + L-Glutamate (R00355, EC 2.6.1.1). Catalysed by aspartate aminotransferase: FIT94_03295.
- Pyruvate <=> Acetyl-CoA. Pyruvate + CoA + NAD+ <=> Acetyl-CoA + CO2 + NADH + H+ (R00209, EC 1.2.1.104). Catalysed by pyruvate dehydrogenase E1 component: aceE (FIT94_04400); dihydrolipoyl dehydrogenase: lpdA; pyruvate dehydrogenase E2 component (dihydrolipoyllysine-residue acetyltransferase): aceF (FIT94_04405).
- L-Tyrosine <=> 3-(4-Hydroxyphenyl)pyruvate. L-Tyrosine + 2-Oxoglutarate <=> 3-(4-Hydroxyphenyl)pyruvate + L-Glutamate (R00734, EC 2.6.1.1). Catalysed by aspartate aminotransferase: FIT94_03295.
- all-trans-Neurosporene <=> beta-Zeacarotene (R04801, EC 5.5.1.19). Catalysed by lycopene beta-cyclase: FIT94_02580.
- Dimethylallyl diphosphate <=> tRNA containing 6-isopentenyladenosine. Dimethylallyl diphosphate + tRNA adenine <=> Diphosphate + tRNA containing 6-isopentenyladenosine (R01122, EC 2.5.1.75). Catalysed by tRNA dimethylallyltransferase: miaA (FIT94_03635).
- Dimethylallyl diphosphate <=> 1-Hydroxy-2-methyl-2-butenyl 4-diphosphate. Dimethylallyl diphosphate + 2 Oxidized ferredoxin + H2O <=> 1-Hydroxy-2-methyl-2-butenyl 4-diphosphate + 2 Reduced ferredoxin + 2 H+ (R08210, EC 1.17.7.4). Catalysed by 4-hydroxy-3-methylbut-2-en-1-yl diphosphate reductase: ispH.
- Menaquinone <=> Menaquinol. Menaquinone + H+ + NADH <=> Menaquinol + NAD+ (R02964, EC 1.6.5.2). Catalysed by NAD(P)H dehydrogenase (quinone): wrbA (FIT94_02170).
- Phylloquinol <=> Phylloquinone. Phylloquinone + NADH + H+ <=> Phylloquinol + NAD+ (R03816, EC 1.6.5.2). Catalysed by NAD(P)H dehydrogenase (quinone): wrbA.
- 2-Oxoglutarate <=> Succinyl-CoA. 2-Oxoglutarate + CoA + NAD+ <=> Succinyl-CoA + CO2 + NADH + H+ (R08549, EC 1.2.1.105). Catalysed by dihydrolipoyl dehydrogenase: lpdA.
- L-Glutamate <=> 2-Oxoglutarate. 2 L-Glutamate + NADP+ <=> L-Glutamine + 2-Oxoglutarate + NADPH + H+ (R00114, EC 1.4.1.13). Catalysed by glutamate synthase (NADPH) large chain: FIT94_06480.
- N-Acetyl-L-glutamate <=> N-Acetyl-L-glutamate 5-phosphate. ATP + N-Acetyl-L-glutamate <=> ADP + N-Acetyl-L-glutamate 5-phosphate (R02649, EC 2.7.2.8). Catalysed by acetylglutamate kinase: argB (FIT94_05395).
- L-Serine <=> Pyruvate. L-Serine <=> Pyruvate + Ammonia (R00220, EC 4.3.1.19). Catalysed by threonine dehydratase: ilvA (FIT94_00435).
- L-Serine <=> O-Phospho-L-serine. O-Phospho-L-serine + H2O <=> L-Serine + Orthophosphate (R00582, EC 3.1.3.3). Catalysed by phosphoserine phosphatase: serB (FIT94_01975).
- O-Phospho-L-serine <=> 3-Phosphonooxypyruvate. O-Phospho-L-serine + 2-Oxoglutarate <=> 3-Phosphonooxypyruvate + L-Glutamate (R04173, EC 2.6.1.52). Catalysed by phosphoserine aminotransferase: serC (FIT94_03145).
- L-Homocysteine <=> L-Methionine. 5-Methyltetrahydrofolate + L-Homocysteine <=> Tetrahydrofolate + L-Methionine (R00946, EC 2.1.1.13). Catalysed by 5-methyltetrahydrofolate--homocysteine methyltransferase: metH (FIT94_06225).
- 2-(2'-Methylthio)ethylmalic acid <=> 3-(2'-Methylthio)ethylmalic acid (R08620, EC 4.2.1.170). Catalysed by 3-isopropylmalate/(R)-2-methylmalate dehydratase large subunit: leuC.
- Ammonia <=> L-Glutamine. L-Glutamine + H2O <=> L-Glutamate + Ammonia (R00256, EC 6.3.5.5). Catalysed by carbamoyl-phosphate synthase large subunit: carB; carbamoyl-phosphate synthase small subunit: carA.
- L-Proline <=> (S)-1-Pyrroline-5-carboxylate. L-Proline + NAD+ <=> (S)-1-Pyrroline-5-carboxylate + NADH + H+ (R01248, EC 1.5.1.2). Catalysed by pyrroline-5-carboxylate reductase: proC (FIT94_01865).
- L-Proline <=> (S)-1-Pyrroline-5-carboxylate. L-Proline + NADP+ <=> (S)-1-Pyrroline-5-carboxylate + NADPH + H+ (R01251, EC 1.5.1.2). Catalysed by pyrroline-5-carboxylate reductase: proC.
- CDP-diacylglycerol <=> Phosphatidylserine. CDP-diacylglycerol + L-Serine <=> CMP + Phosphatidylserine (R01800, EC 2.7.8.8). Catalysed by CDP-diacylglycerol---serine O-phosphatidyltransferase: pssA (FIT94_05225).
- ADP <=> ATP. ATP + NDP <=> ADP + Nucleoside triphosphate (R00331, EC 2.7.4.6). Catalysed by nucleoside-diphosphate kinase: FIT94_04005.
- N-Acetyl-L-glutamate 5-semialdehyde <=> N-Acetyl-L-glutamate 5-phosphate. N-Acetyl-L-glutamate 5-semialdehyde + Orthophosphate + NADP+ <=> N-Acetyl-L-glutamate 5-phosphate + NADPH + H+ (R03443, EC 1.2.1.38). Catalysed by N-acetyl-gamma-glutamyl-phosphate reductase: FIT94_00205.
- sn-Glycerol 3-phosphate <=> 1-Acyl-sn-glycerol 3-phosphate. Acyl phosphate + sn-Glycerol 3-phosphate <=> 1-Acyl-sn-glycerol 3-phosphate + Orthophosphate (R12241, EC 2.3.1.275). Catalysed by acyl phosphate:glycerol-3-phosphate acyltransferase: plsY (FIT94_05795).
- D-Glyceraldehyde 3-phosphate <=> Glycerone phosphate (R01015, EC 5.3.1.1). Catalysed by triosephosphate isomerase (TIM): FIT94_02230.
- D-Glyceraldehyde 3-phosphate <=> 3-Phospho-D-glyceroyl phosphate. D-Glyceraldehyde 3-phosphate + Orthophosphate + NAD+ <=> 3-Phospho-D-glyceroyl phosphate + NADH + H+ (R01061, EC 1.2.1.12). Catalysed by glyceraldehyde 3-phosphate dehydrogenase (phosphorylating): gap (FIT94_05370).
- D-Glyceraldehyde 3-phosphate + D-Fructose 6-phosphate <=> D-Erythrose 4-phosphate + D-Xylulose 5-phosphate. D-Fructose 6-phosphate + D-Glyceraldehyde 3-phosphate <=> D-Erythrose 4-phosphate + D-Xylulose 5-phosphate (R01067, EC 2.2.1.1). Catalysed by transketolase: tkt (FIT94_05375).
- D-Glyceraldehyde 3-phosphate + Sedoheptulose 7-phosphate <=> D-Xylulose 5-phosphate + D-Ribose 5-phosphate. Sedoheptulose 7-phosphate + D-Glyceraldehyde 3-phosphate <=> D-Ribose 5-phosphate + D-Xylulose 5-phosphate (R01641, EC 2.2.1.1). Catalysed by transketolase: tkt.
- D-Ribose 5-phosphate <=> D-Ribulose 5-phosphate (R01056, EC 5.3.1.6). Catalysed by ribose 5-phosphate isomerase A: rpiA (FIT94_00430), rpiA (FIT94_02955).
- D-Glyceraldehyde 3-phosphate + Sedoheptulose 7-phosphate <=> D-Erythrose 4-phosphate + D-Fructose 6-phosphate. Sedoheptulose 7-phosphate + D-Glyceraldehyde 3-phosphate <=> D-Erythrose 4-phosphate + D-Fructose 6-phosphate (R08575, EC 2.2.1.2). Catalysed by transaldolase: tal (FIT94_03820).
- 2-Oxoadipate <=> Glutaryl-CoA. 2-Oxoadipate + CoA + NAD+ <=> Glutaryl-CoA + CO2 + NADH + H+ (R01933, EC 1.2.1.-). Catalysed by dihydrolipoyl dehydrogenase: lpdA.
- L-Arginine <=> Agmatine. L-Arginine <=> Agmatine + CO2 (R00566, EC 4.1.1.19). Catalysed by arginine decarboxylase: FIT94_02800.
- D-Glucose 1-phosphate <=> alpha-D-Glucose 6-phosphate (R00959, EC 5.4.2.2). Catalysed by phosphomannomutase / phosphoglucomutase: FIT94_02675.
- beta-D-Glucose 6-phosphate <=> D-Glucono-1,5-lactone 6-phosphate. beta-D-Glucose 6-phosphate + NADP+ <=> D-Glucono-1,5-lactone 6-phosphate + NADPH + H+ (R02736, EC 1.1.1.363, 1.1.1.49). Catalysed by glucose-6-phosphate 1-dehydrogenase: zwf (FIT94_02810).
- D-Glucono-1,5-lactone 6-phosphate <=> 6-Phospho-D-gluconate. D-Glucono-1,5-lactone 6-phosphate + H2O <=> 6-Phospho-D-gluconate (R02035, EC 3.1.1.31). Catalysed by 6-phosphogluconolactonase: pgl (FIT94_02820).
- 6-Phospho-D-gluconate <=> D-Ribulose 5-phosphate. 6-Phospho-D-gluconate + NADP+ <=> D-Ribulose 5-phosphate + CO2 + NADPH + H+ (R01528, EC 1.1.1.44). Catalysed by 6-phosphogluconate dehydrogenase: gnd (FIT94_02815).
- 6-Phospho-D-gluconate <=> D-Ribulose 5-phosphate. 6-Phospho-D-gluconate + NAD+ <=> D-Ribulose 5-phosphate + CO2 + NADH + H+ (R10221, EC 1.1.1.343). Catalysed by 6-phosphogluconate dehydrogenase: gnd.
- beta-D-Glucose 6-phosphate <=> D-Glucono-1,5-lactone 6-phosphate. beta-D-Glucose 6-phosphate + NAD+ <=> D-Glucono-1,5-lactone 6-phosphate + NADH + H+ (R10907, EC 1.1.1.363). Catalysed by glucose-6-phosphate 1-dehydrogenase: zwf.
- D-Glucose 1-phosphate <=> D-Glucose 6-phosphate (R08639, EC 5.4.2.2). Catalysed by phosphomannomutase / phosphoglucomutase: FIT94_02675.
- Succinate <=> Succinyl-CoA. ATP + Succinate + CoA <=> ADP + Orthophosphate + Succinyl-CoA (R00405, EC 6.2.1.5). Catalysed by succinyl-CoA synthetase alpha subunit: sucD (FIT94_01965); succinyl-CoA synthetase beta subunit: sucC (FIT94_01970).
- L-Threonine <=> 2-Oxobutanoate. L-Threonine <=> 2-Oxobutanoate + Ammonia (R00996, EC 4.3.1.19). Catalysed by threonine dehydratase: ilvA.
- Aminofructose 6-phosphate <=> Iminoerythrose 4-phosphate. Aminofructose 6-phosphate + D-Ribose 5-phosphate <=> Iminoerythrose 4-phosphate + Sedoheptulose 7-phosphate (R06590, EC 2.2.1.1). Catalysed by transketolase: tkt.
- IMP <=> 1-(5'-Phosphoribosyl)-5-formamido-4-imidazolecarboxamide. IMP + H2O <=> 1-(5'-Phosphoribosyl)-5-formamido-4-imidazolecarboxamide (R01127, EC 3.5.4.10). Catalysed by phosphoribosylaminoimidazolecarboxamide formyltransferase / IMP cyclohydrolase: purH (FIT94_01195).
- IMP <=> Xanthosine 5'-phosphate. IMP + NAD+ + H2O <=> Xanthosine 5'-phosphate + NADH + H+ (R01130, EC 1.1.1.205). Catalysed by IMP dehydrogenase: guaB (FIT94_04230).
- Xanthosine 5'-phosphate <=> Xanthosine. Xanthosine 5'-phosphate + H2O <=> Xanthosine + Orthophosphate (R02719, EC 3.1.3.5). Catalysed by 5'/3'-nucleotidase: surE (FIT94_02160).
- Sulfate <=> Adenylyl sulfate. ATP + Sulfate <=> Diphosphate + Adenylyl sulfate (R00529, EC 2.7.7.4). Catalysed by sulfate adenylyltransferase subunit 2: cysD (FIT94_03205).
- L-Asparagine <=> L-Aspartate. ATP + L-Aspartate + L-Glutamine + H2O <=> AMP + Diphosphate + L-Asparagine + L-Glutamate (R00578, EC 6.3.5.4). Catalysed by asparagine synthase (glutamine-hydrolysing): asnB (FIT94_04055).
- 5-Phosphoribosylamine <=> 5-Phospho-alpha-D-ribose 1-diphosphate. 5-Phosphoribosylamine + Diphosphate + L-Glutamate <=> L-Glutamine + 5-Phospho-alpha-D-ribose 1-diphosphate + H2O (R01072, EC 2.4.2.14). Catalysed by amidophosphoribosyltransferase: purF (FIT94_03130).
- 5-Phosphoribosylamine <=> 5'-Phosphoribosylglycinamide. ATP + 5-Phosphoribosylamine + Glycine <=> ADP + Orthophosphate + 5'-Phosphoribosylglycinamide (R04144, EC 6.3.4.13). Catalysed by phosphoribosylamine---glycine ligase: purD (FIT94_01190).
- 5'-Phosphoribosyl-N-formylglycinamide <=> 2-(Formamido)-N1-(5'-phosphoribosyl)acetamidine. ATP + 5'-Phosphoribosyl-N-formylglycinamide + L-Glutamine + H2O <=> ADP + Orthophosphate + 2-(Formamido)-N1-(5'-phosphoribosyl)acetamidine + L-Glutamate (R04463, EC 6.3.5.3). Catalysed by phosphoribosylformylglycinamidine synthase: purL (FIT94_01995).
- 2-(Formamido)-N1-(5'-phosphoribosyl)acetamidine <=> Aminoimidazole ribotide. ATP + 2-(Formamido)-N1-(5'-phosphoribosyl)acetamidine <=> ADP + Orthophosphate + Aminoimidazole ribotide (R04208, EC 6.3.3.1). Catalysed by phosphoribosylformylglycinamidine cyclo-ligase: purM (FIT94_00640).
- 5-Carboxyamino-1-(5-phospho-D-ribosyl)imidazole <=> 1-(5-Phospho-D-ribosyl)-5-amino-4-imidazolecarboxylate (R07405, EC 5.4.99.18). Catalysed by 5-(carboxyamino)imidazole ribonucleotide mutase: purE (FIT94_01555).
- 1-(5-Phospho-D-ribosyl)-5-amino-4-imidazolecarboxylate <=> 1-(5'-Phosphoribosyl)-5-amino-4-(N-succinocarboxamide)-imidazole. ATP + 1-(5-Phospho-D-ribosyl)-5-amino-4-imidazolecarboxylate + L-Aspartate <=> ADP + Orthophosphate + 1-(5'-Phosphoribosyl)-5-amino-4-(N-succinocarboxamide)-imidazole (R04591, EC 6.3.2.6). Catalysed by phosphoribosylaminoimidazole-succinocarboxamide synthase: FIT94_05360.
- 1-(5'-Phosphoribosyl)-5-amino-4-(N-succinocarboxamide)-imidazole <=> 1-(5'-Phosphoribosyl)-5-amino-4-imidazolecarboxamide. 1-(5'-Phosphoribosyl)-5-amino-4-(N-succinocarboxamide)-imidazole <=> Fumarate + 1-(5'-Phosphoribosyl)-5-amino-4-imidazolecarboxamide (R04559, EC 4.3.2.2). Catalysed by adenylosuccinate lyase: purB (FIT94_02175).
- 1-(5'-Phosphoribosyl)-5-amino-4-imidazolecarboxamide <=> 1-(5'-Phosphoribosyl)-5-formamido-4-imidazolecarboxamide. 10-Formyltetrahydrofolate + 1-(5'-Phosphoribosyl)-5-amino-4-imidazolecarboxamide <=> Tetrahydrofolate + 1-(5'-Phosphoribosyl)-5-formamido-4-imidazolecarboxamide (R04560, EC 2.1.2.3). Catalysed by phosphoribosylaminoimidazolecarboxamide formyltransferase / IMP cyclohydrolase: purH.
- 5'-Phosphoribosylglycinamide <=> 5'-Phosphoribosyl-N-formylglycinamide. Formate + ATP + 5'-Phosphoribosylglycinamide <=> ADP + Orthophosphate + 5'-Phosphoribosyl-N-formylglycinamide (R06974, EC 6.3.1.21). Catalysed by phosphoribosylglycinamide formyltransferase 2: purT (FIT94_04285).
- 2-Octaprenyl-3-methyl-5-hydroxy-6-methoxy-1,4-benzoquinone <=> Ubiquinone-8. 2-Octaprenyl-3-methyl-5-hydroxy-6-methoxy-1,4-benzoquinone + S-Adenosyl-L-methionine <=> Ubiquinone-8 + S-Adenosyl-L-homocysteine (R05614, EC 2.1.1.64). Catalysed by 2-polyprenyl-6-hydroxyphenyl methylase / 3-demethylubiquinone-9 3-methyltransferase: ubiG.
- UDP-glucose <=> D-Glucose 1-phosphate. UTP + D-Glucose 1-phosphate <=> Diphosphate + UDP-glucose (R00289, EC 2.7.7.9). Catalysed by UTP--glucose-1-phosphate uridylyltransferase: galU (FIT94_03260).
- Enzyme N6-(dihydrolipoyl)lysine + NAD+ <=> Enzyme N6-(lipoyl)lysine + NADH + H+ (R07618, EC 1.8.1.4). Catalysed by dihydrolipoyl dehydrogenase: lpdA.

Other genes on the map:
- plsX (FIT94_03490): phosphate acyltransferase [K03621; EC 2.3.1.274]

Modules complete in this genome:
- Valine/isoleucine biosynthesis, pyruvate => valine / 2-oxobutanoate => isoleucine (M00019)
- Shikimate pathway, phosphoenolpyruvate + erythrose-4P => chorismate (M00022)
- Tryptophan biosynthesis, chorismate => tryptophan (M00023)
- Histidine biosynthesis, PRPP => histidine (M00026)
- Heme biosynthesis, plants and bacteria, glutamate => heme (M00121)
- Leucine biosynthesis, 2-oxoisovalerate => 2-oxoisocaproate (M00432)
